KBase model GCF_000183425.1: Oxidative Phosphorylation
Organism: Marivirga tractuosa DSM 4126
4 reactions and 5 genes.
The model file names no subsystems; reactions are grouped by the subsystem or pathway that their identifiers have in BiGG, VMH, KEGG or MetaCyc, so a group may be only a fragment of its pathway.

1. succinate dehyrdogenase
   FADH2 + Ubiquinone-8 -> FAD + H+ + Ubiquinol-8  (cytosol)
   Genes: FTRAC_RS16250 and FTRAC_RS16245

2. quinone reductase, EC 1.6.5.2, 1.6.5.3
   NADH + H+ + 2-Demethylmenaquinone 8 -> NAD + 2-Demethylmenaquinol 8  (cytosol)
   Genes: FTRAC_RS12735 or FTRAC_RS16945

3. NADH dehydrogenase (menaquinone-8 & 0 protons), EC 1.6.5.3
   NADH + H+ + Menaquinone 8 -> NAD + Menaquinol 8  (cytosol)
   Genes: FTRAC_RS12735 or FTRAC_RS16945

4. cytochrome oxidase bd (menaquinol-8: 2 protons)
   0.5 O2 [cytosol] + 2 H+ [cytosol] + Menaquinol 8 [cytosol] -> H2O [cytosol] + 2 H+ [extracellular space] + Menaquinone 8 [cytosol]
   Genes: FTRAC_RS16240